# De Novo Triacylglycerol Biosynthesis TG(22:1(13Z)/22:4(7Z,10Z,13Z,16Z)/22:6(4Z,7Z,10Z,13Z,16Z,19Z)) (SMP0023678, PW024553)

Organism: Homo sapiens
Category: Metabolic

## Description
A triglyceride (TG, triacylglycerol, TAG, or triacylglyceride) is an ester derived from glycerol and three fatty acids. Triglycerides are the main constituents of body fat in humans and other animals, as well as vegetable fat. They are also present in the blood to enable the bidirectional transference of adipose fat and blood glucose from the liver, and are a major component of human skin oils. (Wikipedia) De novo biosynthesis of triglycerides is also known as the phosphatidic acid pathway, and it is mainly associated with the liver and adipose tissue. All membrane-localized enzymes are coloured dark green in the image. First, dihydroxyacetone phosphate (or glycerone phosphate) from glycolysis is used by the cytosolic enzyme glycerol-3-phosphate dehydrogenase [NAD(+)] to synthesize sn-glycerol 3-phosphate. Second, the mitochondrial outer membrane enzyme glycerol-3-phosphate acyltransferase esterifies an acyl-group to the sn-1 position of sn-glycerol 3-phosphate to form 1-acyl-sn-glycerol 3-phosphate (lysophosphatidic acid or LPA). The next three steps are localized to the endoplasmic reticulum membrane. The enzyme 1-acyl-sn-glycerol-3-phosphate acyltransferase converts LPA into phosphatidic acid (1,2-diacyl-sn-glycerol 3-phosphate) by esterifying an acyl-group to the sn-2 position of the glycerol backbone. Next, magnesium-dependent phosphatidate phosphatase catalyzes the conversion of phosphatidic acid into diacylglycerol. Last, the enzyme diacylglycerol O-acyltransferase synthesizes triacylglycerol from diacylglycerol and a fatty acyl-CoA.

## Reactions and transport
1. NADH + Dihydroxyacetone phosphate + Hydrogen Ion => NAD + Glycerol 3-phosphate; enzyme: Glycerol-3-phosphate dehydrogenase [NAD(+)], cytoplasmic (GPD1)
2. Glycerol 3-phosphate + Erucoyl-CoA => Coenzyme A + LPA(22:1(13Z)/0:0); enzyme: Glycerol-3-phosphate acyltransferase 1, mitochondrial (GPAM)
3. LPA(22:1(13Z)/0:0) + Adrenoyl-CoA => Coenzyme A + PA(22:1(13Z)/22:4(7Z,10Z,13Z,16Z)); enzyme: 1-acyl-sn-glycerol-3-phosphate acyltransferase alpha (AGPAT1)
4. Water + PA(22:1(13Z)/22:4(7Z,10Z,13Z,16Z)) => DG(22:1(13Z)/22:4(7Z,10Z,13Z,16Z)/0:0) + Phosphate; enzyme: Phosphatidate phosphatase LPIN1 (LPIN1)
5. Docosahexaenoyl-CoA + DG(22:1(13Z)/22:4(7Z,10Z,13Z,16Z)/0:0) => Coenzyme A + TG(22:1(13Z)/22:4(7Z,10Z,13Z,16Z)/22:6(4Z,7Z,10Z,13Z,16Z,19Z)); enzyme: Diacylglycerol O-acyltransferase 1 (DGAT1)

## Linked pathways
Glycolysis via Dihydroxyacetone phosphate

## Proteins
Glycerol-3-phosphate acyltransferase 1, mitochondrial (GPAM, Q9HCL2); Glycerol-3-phosphate dehydrogenase [NAD(+)], cytoplasmic (GPD1, P21695); 1-acyl-sn-glycerol-3-phosphate acyltransferase alpha (AGPAT1, Q99943); Diacylglycerol O-acyltransferase 1 (DGAT1, O75907); Phosphatidate phosphatase LPIN1 (LPIN1, Q14693)

## Metabolites
Adrenoyl-CoA; Coenzyme A; DG(22:1(13Z)/22:4(7Z,10Z,13Z,16Z)/0:0); Dihydroxyacetone phosphate; Docosahexaenoyl-CoA; Erucoyl-CoA; Glycerol 3-phosphate; Hydrogen Ion; LPA(22:1(13Z)/0:0); NAD; NADH; PA(22:1(13Z)/22:4(7Z,10Z,13Z,16Z)); Phosphate; TG(22:1(13Z)/22:4(7Z,10Z,13Z,16Z)/22:6(4Z,7Z,10Z,13Z,16Z,19Z)); Water

## References
PMID 18238778, PMID 21873652, PMID 16214399, PMID 8944226, PMID 24549054, PMID 7772607, PMID 14702039, PMID 17974005